Cofactor and Prosthetic Group Biosynthesis in an organism or community that the file does not name
Subsystem of bin4.mdl (vicru93/Community-scale-metabolic-modelling-in-AD), a genome-scale metabolic model of an organism or community that the file does not name. It holds 7 reactions and 2 genes.
The model file names no subsystems; reactions are grouped by the subsystem or pathway that their identifiers have in BiGG, VMH, KEGG or MetaCyc, so a group may be only a fragment of its pathway.

1. 1-Deoxy-D-xylulose kinase, EC 2.7.1.-
   ATP + 1-Deoxy-D-xylulose → ADP + H+ + 1-deoxy-D-xylulose5-phosphate  (cytosol)
   Genes: bin4_IDBA_re-assembly_contigs.fa_assembly.RAST.CDS.85 and bin4_IDBA_re-assembly_contigs.fa_assembly.RAST.CDS.85_mRNA

2. 2-octaprenyl-6-methoxyphenol hydroxylase (anaerobic)
   2-Octaprenyl-6-methoxyphenol + 3 H2O + 2 ATP + NAD → 2-Octaprenyl-6-methoxy-1,4-benzoquinol + NADH + 2 ADP + 2 Phosphate + 3 H+  (cytosol)

3. 2C-methyl-D-erythritol 2,4 cyclodiphosphate dehydratase
   NADH + H+ + 2-C-methyl-D-erythritol2-4-cyclodiphosphate → H2O + NAD + 1-Hydroxy-2-methyl-2-butenyl 4-diphosphate  (cytosol)

4. protoporphyrinogen oxidase (anaerobic), EC 1.3.3.4
   ProtoporphyrinogenIX + 3 Fumarate → Protoporphyrin + 3 Succinate  (cytosol)

5. S-adenosylmethione:2-demethylmenaquinone methyltransferase
   S-Adenosyl-L-methionine + 2-Demethylmenaquinone 8 → S-Adenosyl-homocysteine + H+ + Menaquinone 8  (cytosol)

6. 2-Octaprenyl-3-methyl-6-methoxy-1,4-benzoquinol hydroxylase (anaerobic)
   2-Octaprenyl3-methyl-6-methoxy- 1,4-benzoquinol + 3 H2O + 2 ATP + NAD → NADH + 2 ADP + 2 Phosphate + 3 H+ + 2-Octaprenyl-3-methyl-5-hydroxy-6-methoxy-1,4-benzoquinol  (cytosol)

7. 2-Octaprenylphenol hydroxylase (anaerobic)
   2-Octaprenylphenol + 3 H2O + 2 ATP + NAD → 2-Octaprenyl-6-hydroxyphenol + NADH + 2 ADP + 2 Phosphate + 3 H+  (cytosol)